Arginine and proline metabolism in Streptococcus agalactiae FSL S3 003
Subsystem of AGORA2 Streptococcus agalactiae FSL S3 003, a genome-scale metabolic model of Streptococcus agalactiae FSL S3 003, version 2.01. It holds 18 reactions and 25 genes.

1. 1-Pyrroline-4-hydroxy-2-carboxylate aminohydrolase (decyclizing) (1P4H2CBXLAH), EC 3.5.4.22
   1-Pyrroline-4-hydroxy-2-carboxylate + Water + proton <=> 2,5-Dioxopentanoate + Ammonium  (cytosol)
   Genes: SAG0048_RS114155

2. 5-deoxyadenosine nuclosidase (5DOAN)
   5-Deoxyadenosine + Water => 5-deoxyribose + Adenine  (cytosol)

3. Adenosylmethionine Decarboxylase (ADMDC), EC 4.1.1.50
   S-Adenosyl-L-methionine + proton => S-Adenosylmethioninamine + Carbon dioxide  (cytosol)

4. L-Arginine:glycine amidinotransferase (ARGAMDTR)
   4-Aminobutanoate + L-arginine <=> 4-Guanidinobutanoate + Ornithine  (cytosol)
   Genes: fsa or SAG0048_RS119185 or SAG0048_RS111695

5. ornithine transaminase (ORNTA), EC 2.6.1.13
   2-Oxoglutarate + Ornithine => L-Glutamate 5-semialdehyde + L-glutamate  (cytosol)

6. glutamate 5-kinase (GLU5K), EC 2.7.2.11
   ATP + L-glutamate => ADP + L-Glutamate 5-phosphate  (cytosol)
   Genes: 1154806.3.393.peg

7. Arginine deiminase (ARGDA), EC 3.5.3.6
   L-arginine + Water => L-citrulline + Ammonium  (cytosol)
   Genes: (WP_000194841.1 or SAG0048_RS117895) or (WP_000194841.1 or SAG0048_RS117895)

8. Carbamate kinase (CBMKr), EC 2.7.2.2
   ATP + Carbon dioxide + Ammonium <=> ADP + Carbamoyl phosphate + 2 proton  (cytosol)
   Genes: arcC or SAG0048_RS117880 or SAG0048_RS118080 or WP_000237848.1

9. N-acetylornithine carbamoyltransferase (ACOCT), EC 2.1.3.9
   N(2)-acetyl-L-ornithine + Carbamoyl phosphate => N-Acetyl-L-citrulline + hydrogenphosphate  (cytosol)
   Genes: QOR44_RS01290 or QOR44_RS01285 or tkt or SAG0048_RS119440

10. Creatinine iminohydrolase (CRTNIH)
   creatinine + Water + proton <=> N-Methylhydantoin + Ammonium  (cytosol)
   Genes: SAG0048_RS114145

11. L-Erythro-4-Hydroxyglutamate:2-Oxoglutarate Aminotransferase (EHGLAT), EC 2.6.1.1
   2-Oxoglutarate + erythro-4-hydroxy-L-glutamate(1-) => 4-hydroxy-2-oxoglutarate(2-) + L-glutamate  (cytosol)
   Genes: QOR44_RS02875 or SAG0048_RS118975

12. 2-dehydro-3-deoxy-phosphogluconate aldolase (DDPGA), EC 4.1.2.14
   4-hydroxy-2-oxoglutarate(2-) <=> glyoxylate + Pyruvate  (cytosol)
   Genes: ((SAG0048_RS111470 or SAG0048_RS114380) and (SAG0048_RS114380 or SAG0048_RS111470)) or (SAG0048_RS114380 or SAG0048_RS111470)

13. gamma-glutamyl-gamma aminobutyric acid dehydrogenase (GGGABADr), EC 1.2.1.-
   gamma-glutamyl-gamma-butyraldehyde + Water + Nicotinamide adenine dinucleotide phosphate <=> gamma-glutamyl-gamma aminobutyric acid + 2 proton + Nicotinamide adenine dinucleotide phosphate - reduced  (cytosol)
   Genes: SAG0048_RS120265 or WP_000542446.1

14. Gamma-glutamyl-gamma aminobutyric acid dehydrogenase, NAD (GGGABARr), EC 1.2.1.-
   gamma-glutamyl-gamma-butyraldehyde + Water + Nicotinamide adenine dinucleotide <=> gamma-glutamyl-gamma aminobutyric acid + 2 proton + Nicotinamide adenine dinucleotide - reduced  (cytosol)
   Genes: SAG0048_RS120265 or WP_000542446.1

15. methylthioadenosine nucleosidase (MTAN), EC 3.2.2.16
   5-Methylthioadenosine + Water => 5-Methylthio-D-ribose + Adenine  (cytosol)
   Genes: SAG0048_RS118460 and SAG0048_RS118460

16. L-ProlineNADP+ 5-oxidoreductase (P5CRyr), EC 1.5.1.2
   Nicotinamide adenine dinucleotide phosphate + L-proline <=> 1-Pyrroline-5-carboxylate + 2 proton + Nicotinamide adenine dinucleotide phosphate - reduced  (cytosol)
   Genes: WP_001865901.1 or SAG0048_RS120805

17. L-ProlineNAD+ 5-Oxidoreductase (PRO1x), EC 1.5.1.2, 1.5.99.8
   Nicotinamide adenine dinucleotide + L-proline => 1-Pyrroline-5-carboxylate + 2 proton + Nicotinamide adenine dinucleotide - reduced  (cytosol)
   Genes: WP_001865901.1 or SAG0048_RS120805

18. Succinylarginine dihydrolase (SADH), EC 2.6.1.69
   2 Water + 2 proton + N2-Succinyl-L-arginine => Carbon dioxide + 2 Ammonium + N2-Succinyl-L-ornithine  (cytosol)
   Genes: SAG0048_RS117895 or WP_000194841.1

Genes: SAG0048_RS114155, QOR44_RS01290, QOR44_RS01285, tkt, SAG0048_RS119440, fsa, SAG0048_RS119185, SAG0048_RS111695, WP_000194841.1, SAG0048_RS117895, arcC, SAG0048_RS117880, SAG0048_RS118080, WP_000237848.1, SAG0048_RS114145, SAG0048_RS111470, SAG0048_RS114380, QOR44_RS02875, SAG0048_RS118975, SAG0048_RS120265, WP_000542446.1, 1154806.3.393.peg, SAG0048_RS118460, WP_001865901.1, SAG0048_RS120805